Glutathione metabolism in Brachyspira pilosicoli B2904
Subsystem of AGORA2 Brachyspira pilosicoli B2904, a genome-scale metabolic model of Brachyspira pilosicoli B2904, version 2.01. It holds 5 reactions and 11 genes.

1. (5-Glutamyl)-peptide:amino-acid 5-glutamyltransferase (5GLUP5T1), EC 2.3.2.2
   L-3-Cyanoalanine + L-glutamate + H+ <-> gamma-Glutamyl-beta-cyanoalanine + H2O  (cytosol)
   Genes: g.24488.CDS.1355

2. (5-Glutamyl)-peptide:amino-acid 5-glutamyltransferase (5GLUP5T2), EC 2.3.2.2
   L-3-Cyanoalanine + L-glutamate + 2 H+ -> gamma-Glutamyl-3-aminopropiononitrile + CO2 + H2O  (cytosol)
   Genes: g.24488.CDS.1355

3. Alanyl Aminopeptidase (Cys-Gly) (AMPTASECG), EC 3.4.11.1, 3.4.11.2, 3.4.11.23, 3.4.13.-, 3.4.13.18
   L-cysteinylglycine + H2O -> L-cysteine + Glycine  (cytosol)
   Genes: (g.24488.CDS.933 or g.24488.CDS.2585 or g.24488.CDS.804 or g.24488.CDS.2367) or g.24488.CDS.80 or (g.24488.CDS.1882 or g.24488.CDS.213) or g.24488.CDS.2464

4. Gamma-glutamyltransferase (GGTA), EC 2.3.2.2
   L-cysteinylglycine + L-glutamate -> Reduced glutathione + H2O  (cytosol)
   Genes: g.24488.CDS.1355

5. Glutathione Peroxidase (GTHP), EC 1.11.1.9
   2 Reduced glutathione + Hydrogen peroxide -> Oxidized glutathione + 2 H2O  (cytosol)
   Genes: (g.24488.CDS.1449 or g.24488.CDS.1101) or (g.24488.CDS.1101 or g.24488.CDS.1449)